One subsystem of AGORA2 Clostridium sporogenes ATCC 15579, a genome-scale metabolic model of Clostridium sporogenes ATCC 15579, version 2.01: 11 reactions and 22 genes.

1. 2-iminoacetate synthase
   S-Adenosyl-L-methionine + Nicotinamide adenine dinucleotide phosphate - reduced + L-tyrosine <=> 5-Deoxyadenosine + proton + Iminoglycine + L-methionine + Nicotinamide adenine dinucleotide phosphate + p-Cresol  (cytosol)
   Genes: 471871.7.1443.peg or 471871.7.2958.peg

2. 5 carboxy 2 oxohept 3 enedioate decarboxylation, EC 4.1.1.68
   5-Carboxy-2-oxohept-3-enedioate + proton => 2-Hydroxyhepta-2-4-dienedioate + Carbon dioxide  (cytosol)
   Genes: 6666666.58973.peg.2610

3. Tyrosine deamination, forming p-hydroxyphenylpropionic acid (hypothetical reaction)
   proton + Nicotinamide adenine dinucleotide - reduced + L-tyrosine => Nicotinamide adenine dinucleotide + Ammonium + p-hydroxyphenylpropionic acid  (cytosol)

4. Tyrosine Transaminase, EC 2.6.1.1, 2.6.1.5, 2.6.1.57, 2.6.1.9
   2-Oxoglutarate + L-tyrosine <=> 3-(4-hydroxyphenyl)pyruvate + L-glutamate  (cytosol)
   Genes: 471871.7.1235_21.peg or 471871.7.1584_21.peg or 471871.7.1980_20.peg or 471871.7.3656_21_16.peg or 471871.7.3656_21_16.peg or 471871.7.3735_21.peg

5. 4-Hydroxyphenylpyruvate oxidoreductase
   3-(4-hydroxyphenyl)pyruvate + proton + Nicotinamide adenine dinucleotide - reduced <=> Nicotinamide adenine dinucleotide + (R)-3-(4-Hydroxyphenyl)lactate  (cytosol)
   Genes: 471871.7.288.peg

6. 4-Hydroxyphenyllactyl-CoA synthetase
   ATP + Coenzyme A + (R)-3-(4-Hydroxyphenyl)lactate <=> ADP + hydrogenphosphate + (R)-3-(4-Hydroxyphenyl)lactyl-CoA  (cytosol)
   Genes: 471871.7.279.peg

7. 4-Hydroxyphenyllactyl-CoA dehydratase
   (R)-3-(4-Hydroxyphenyl)lactyl-CoA <=> Water + (R)-3-(4-Hydroxyphenyl)acrylyl-CoA  (cytosol)
   Genes: 471871.7.282.peg or 471871.7.283.peg

8. 4-Hydroxyphenylacrylyl-CoA oxidoreductase, electron bifurcating
   Oxidized ferredoxin + 2 proton + 2 Nicotinamide adenine dinucleotide - reduced + (R)-3-(4-Hydroxyphenyl)acrylyl-CoA <=> Reduced ferredoxin + 2 Nicotinamide adenine dinucleotide + (R)-3-(4-Hydroxyphenyl)propionyl-CoA  (cytosol)
   Genes: 471871.7.284.peg or 471871.7.285.peg or 471871.7.286.peg

9. indolepyruvate ferredoxin oxidoreductase (hydroxyphenylpyvurate), EC 1.2.7.8
   3-(4-hydroxyphenyl)pyruvate + Coenzyme A + Oxidized ferredoxin + proton <=> Carbon dioxide + Reduced ferredoxin + 4-Hydroxyphenylacetyl-CoA  (cytosol)
   Genes: 471871.7.121.peg or 471871.7.122.peg or 471871.7.123.peg or 471871.7.124.peg

10. Phopphate hydroxyphehylacetyl transferase
   4-Hydroxyphenylacetyl-CoA + hydrogenphosphate <=> Hydroxyphehylacetyl phosphate + Coenzyme A  (cytosol)
   Genes: 471871.7.118.peg

11. Hydroxyphenylacetate kinase, reversible
   Hydroxyphehylacetyl phosphate + ADP <=> 4-hydroxyphenylacetate + ATP  (cytosol)
   Genes: 471871.7.117.peg or 471871.7.119.peg

Genes: 471871.7.1443.peg, 471871.7.2958.peg, 6666666.58973.peg.2610, 471871.7.117.peg, 471871.7.119.peg, 471871.7.282.peg, 471871.7.283.peg, 471871.7.279.peg, 471871.7.284.peg, 471871.7.285.peg, 471871.7.286.peg, 471871.7.288.peg, 471871.7.121.peg, 471871.7.122.peg, 471871.7.123.peg, 471871.7.124.peg, 471871.7.118.peg, 471871.7.1235_21.peg, 471871.7.1584_21.peg, 471871.7.1980_20.peg, 471871.7.3656_21_16.peg, 471871.7.3735_21.peg

Subsystem: Tyrosine metabolism